Inorganic Ion Transport and Metabolism in an organism or community that the file does not name
Subsystem of bin27.mdl (vicru93/Community-scale-metabolic-modelling-in-AD), a genome-scale metabolic model of an organism or community that the file does not name. It holds 6 reactions and 20 genes.
The model file names no subsystems; reactions are grouped by the subsystem or pathway that their identifiers have in BiGG, VMH, KEGG or MetaCyc, so a group may be only a fragment of its pathway.

1. potassium irreversible transport via proton symporter (rxn05595_c0), EC 2.A.37.-.-
   H+ [extracellular space] + K+ [extracellular space] <=> H+ [cytosol] + K+ [cytosol]
   Genes: (bin27.fa_assembly.RAST.CDS.447_mRNA and bin27.fa_assembly.RAST.CDS.448 and bin27.fa_assembly.RAST.CDS.448_mRNA and bin27.fa_assembly.RAST.CDS.447 and bin27.fa_assembly.RAST.CDS.1636_mRNA and bin27.fa_assembly.RAST.CDS.1636) or (bin27.fa_assembly.RAST.CDS.1637 and bin27.fa_assembly.RAST.CDS.1637_mRNA)

2. phosphate-transporting ATPase (rxn05145_c0), EC 7.3.2.1, 3.6.3.27
   H2O [cytosol] + ATP [cytosol] + Phosphate [extracellular space] => ADP [cytosol] + 2 Phosphate [cytosol] + H+ [cytosol]
   Genes: bin27.fa_assembly.RAST.CDS.61_mRNA and bin27.fa_assembly.RAST.CDS.61 and bin27.fa_assembly.RAST.CDS.1159 and bin27.fa_assembly.RAST.CDS.1040_mRNA and bin27.fa_assembly.RAST.CDS.1040 and bin27.fa_assembly.RAST.CDS.1159_mRNA and bin27.fa_assembly.RAST.CDS.1160 and bin27.fa_assembly.RAST.CDS.1160_mRNA

3. Mercury (Hg+2) ABC transporter (periplasm) (rxn08715_c0)
   H2O [cytosol] + ATP [cytosol] + Hg2+ [cytosol] => ADP [cytosol] + Phosphate [cytosol] + H+ [cytosol] + Hg2+ [extracellular space]
   Genes: bin27.fa_assembly.RAST.CDS.987 and bin27.fa_assembly.RAST.CDS.855

4. Zn2+-exporting ATPase (rxn09388_c0), EC 3.6.3.5
   H2O [cytosol] + ATP [cytosol] + Zn2+ [cytosol] <=> ADP [cytosol] + Phosphate [cytosol] + Zn2+ [extracellular space] + H+ [cytosol]
   Genes: bin27.fa_assembly.RAST.CDS.1883 and bin27.fa_assembly.RAST.CDS.1883_mRNA

5. enterobactin Fe(III) binding (spontaneous) (rxn08502_e0)
   Enterobactin + fe3 <=> Fe-enterochlin  (extracellular space)

6. nitrious oxide transport via diffusion (extracellular to periplasm) (rxn08966_c0)
   Nitrous oxide [cytosol] <=> Nitrous oxide [extracellular space]

Genes: bin27.fa_assembly.RAST.CDS.447_mRNA, bin27.fa_assembly.RAST.CDS.448, bin27.fa_assembly.RAST.CDS.448_mRNA, bin27.fa_assembly.RAST.CDS.447, bin27.fa_assembly.RAST.CDS.1636_mRNA, bin27.fa_assembly.RAST.CDS.1636, bin27.fa_assembly.RAST.CDS.1637, bin27.fa_assembly.RAST.CDS.1637_mRNA, bin27.fa_assembly.RAST.CDS.61_mRNA, bin27.fa_assembly.RAST.CDS.61, bin27.fa_assembly.RAST.CDS.1159, bin27.fa_assembly.RAST.CDS.1040_mRNA, bin27.fa_assembly.RAST.CDS.1040, bin27.fa_assembly.RAST.CDS.1159_mRNA, bin27.fa_assembly.RAST.CDS.1160, bin27.fa_assembly.RAST.CDS.1160_mRNA, bin27.fa_assembly.RAST.CDS.987, bin27.fa_assembly.RAST.CDS.855, bin27.fa_assembly.RAST.CDS.1883, bin27.fa_assembly.RAST.CDS.1883_mRNA